BIGb0393 (Mvgnu/glyclact): Iron uptake and metabolism
Organism: an organism or community that the file does not name
9 reactions and 7 genes.
The model file names no subsystems; reactions are grouped by the subsystem or pathway that their identifiers have in BiGG, VMH, KEGG or MetaCyc, so a group may be only a fragment of its pathway.

1. Carboxymycobactin transport via ton system  extracellular (CMCBTFtonex)
   Iron(III) chelated carboxymycobactin T (R=8 carbon, final carbon is carboxyl group) [extracellular space] + H+ [periplasm] => Iron(III) chelated carboxymycobactin T (R=8 carbon, final carbon is carboxyl group) [periplasm] + H+ [cytosol]
   Genes: MLEJPJDI_03203 and MLEJPJDI_03204 and MLEJPJDI_03515

2. Carboxymycobactin transport via ABC system  periplasm (CMCBTFabcpp)
   ATP [cytosol] + Iron(III) chelated carboxymycobactin T (R=8 carbon, final carbon is carboxyl group) [periplasm] + H2O [cytosol] => ADP [cytosol] + Iron(III) chelated carboxymycobactin T (R=8 carbon, final carbon is carboxyl group) [cytosol] + H+ [cytosol] + Phosphate [cytosol]
   Genes: MLEJPJDI_04097

3. Carboxymycobactin secretion  to periplasm (CMCBTFtpp)
   Carboxymycobactin T (R=8 carbon, final carbon is carboxyl group) [cytosol] + H+ [periplasm] => Carboxymycobactin T (R=8 carbon, final carbon is carboxyl group) [periplasm] + H+ [cytosol]

4. Carboxymycobactin secretion  to extracellular (CMCBTFtex)
   Carboxymycobactin T (R=8 carbon, final carbon is carboxyl group) [periplasm] + H+ [periplasm] => Carboxymycobactin T (R=8 carbon, final carbon is carboxyl group) [extracellular space] + H+ [cytosol]

5. Ferric dicitrate chelation (FE3DCITCH)
   2 Citrate + Iron (Fe3+) <=> Fe(III)dicitrate  (cytosol)
   Genes: none (spontaneous)

6. Ferrypioverdine  Pputida specific  Ton dependent transport (FE3PYOVD2tonex)
   Ferrypyoverdine P putida KT2440 specific [extracellular space] + H+ [periplasm] => Ferrypyoverdine P putida KT2440 specific [periplasm] + H+ [cytosol]
   Genes: MLEJPJDI_03203 and MLEJPJDI_03204

7. Ferrypyoverdine  dissociation reduction  Pputida specific (FE3PYOVDDR2)
   2 Ferrypyoverdine P putida KT2440 specific + Reduced pyrroloquinoline-quinone <=> 2 Fe2+ + 2 H+ + Pyrroloquinoline-quinone + 2 Pyoverdine P putida specific  (periplasm)

8. Pyoverdine export system (PYOVD2tex)
   ATP [cytosol] + H2O [cytosol] + Pyoverdine P putida specific [periplasm] => ADP [cytosol] + H+ [cytosol] + Phosphate [cytosol] + Pyoverdine P putida specific [extracellular space]
   Genes: MLEJPJDI_03497 and MLEJPJDI_04095 and MLEJPJDI_04096

9. Ferripyoverdine complex formation  P putida KT2440 specific (FE3PYOVDL2)
   Iron (Fe3+) + Pyoverdine P putida specific <=> Ferrypyoverdine P putida KT2440 specific  (extracellular space)
   Genes: none (spontaneous)

Genes: MLEJPJDI_04097, MLEJPJDI_03203, MLEJPJDI_03204, MLEJPJDI_03515, MLEJPJDI_03497, MLEJPJDI_04095, MLEJPJDI_04096